One subsystem of Dfer (TANG-Wentao/SRP_MetabolicModel), a genome-scale metabolic model of an organism or community that the file does not name: 4 reactions and 17 genes.
The model file names no subsystems; reactions are grouped by the subsystem or pathway that their identifiers have in BiGG, VMH, KEGG or MetaCyc, so a group may be only a fragment of its pathway.

1. glycerol-3-phosphate dehydrogenase (menaquinone-8), EC 1.1.99.5
   Glycerol-3-phosphate + Menaquinone 8 → Glycerone-phosphate + Menaquinol 8  (cytosol)
   Genes: B0537_RS08645 and B0537_RS07030

2. Hydrogenase (menaquinone8: 2 protons), EC 1.18.99.1
   2 H+ [cytosol] + H2 [cytosol] + Menaquinone 8 [cytosol] ⇌ Menaquinol 8 [cytosol] + 2 H+ [extracellular space]
   Genes: B0537_RS10135

3. L-Lactate dehydrogenase (menaquinone), EC 1.1.2.3
   Menaquinone 8 + L-Lactate → Menaquinol 8 + Pyruvate  (cytosol)
   Genes: B0537_RS03865 and B0537_RS06550 and B0537_RS06545

4. NADH dehydrogenase (menaquinone-8 & 0 protons), EC 1.6.5.3
   NADH + Menaquinone 8 + H+ → NAD + Menaquinol 8  (cytosol)
   Genes: B0537_RS00395 and B0537_RS10125 and B0537_RS07850 and B0537_RS07825 and B0537_RS10120 and B0537_RS03110 and B0537_RS07820 and B0537_RS05310 and B0537_RS10115 and B0537_RS10105 and B0537_RS10140 and B0537_RS10135

Subsystem: Oxidative Phosphorylation